Streptomycin biosynthesis in an organism or community that the file does not name
Subsystem of FNEB7-bin-3_model_KBase_model (celawson87/reverseEcology), a genome-scale metabolic model of an organism or community that the file does not name. It holds 6 reactions and 8 genes.
The model file names no subsystems; reactions are grouped by the subsystem or pathway that their identifiers have in BiGG, VMH, KEGG or MetaCyc, so a group may be only a fragment of its pathway.

reaction | equation | compartment | EC | gene rule | PMID
dTTP:alpha-D-glucose-1-phosphate thymidylyltransferase | Glucose-1-phosphate + TTP <-> PPi + dTDPglucose | cytosol_0 | 2.7.7.24 | FNEB7-bin-3.genome.CDS.4775 or FNEB7-bin-3.genome.CDS.5937 | -
dTDPglucose 4,6-hydro-lyase | dTDPglucose -> H2O + dTDP-4-oxo-6-deoxy-D-glucose | cytosol_0 | 4.2.1.46 | FNEB7-bin-3.genome.CDS.4779 or FNEB7-bin-3.genome.CDS.7183 | -
dTDP-4-dehydro-6-deoxy-D-glucose 3,5-epimerase | dTDP-4-oxo-6-deoxy-D-glucose <-> dTDP-4-oxo-L-rhamnose | cytosol_0 | 5.1.3.13 | FNEB7-bin-3.genome.CDS.4776 | -
dTDP-6-deoxy-L-mannose:NADP+ 4-oxidoreductase | NADP + dTDP-rhamnose <-> NADPH + H+ + dTDP-4-oxo-L-rhamnose | cytosol_0 | 1.1.1.133 | ((FNEB7-bin-3.genome.CDS.4777)) or ((FNEB7-bin-3.genome.CDS.4777)) | -
1D myo Inositol 3 phosphate phosphohydrolase | H2O + Inositol 3-phosphate -> Phosphate + L-Inositol | cytosol_0 | 3.1.3.25 | FNEB7-bin-3.genome.CDS.4246 | -
ATP:D-glucose 6-phosphotransferase | ATP + D-Glucose <-> ADP + H+ + D-glucose-6-phosphate | cytosol_0 | 2.7.1.1, 2.7.1.2 | FNEB7-bin-3.genome.CDS.7454 | -